Starch and sucrose metabolism in Butyricicoccus pullicaecorum 1.2
Subsystem of AGORA 1.03 Butyricicoccus pullicaecorum 1.2, a genome-scale metabolic model of Butyricicoccus pullicaecorum 1.2. It holds 16 reactions and 18 genes.

- Maltose + maltotriose → D-glucose + Maltotetraose in the cytosol. Amylomaltase (maltotriose) (EC 2.4.1.25), encoded by g.31101.CDS.2793.
- H2O + alpha-Methyl-D-glucoside ⇌ D-glucose + methanol in the cytosol. beta-glucosidase (methyl-alpha-D-glucoside), encoded by g.31101.CDS.1476.
- H2O + beta-Methylglucoside ⇌ D-glucose + methanol in the cytosol. beta-glucosidase, encoded by g.31101.CDS.1476.
- Maltose + Maltotetraose → D-glucose + maltopentaose in the cytosol. Amylomaltase (maltotetraose) (EC 2.4.1.25), encoded by g.31101.CDS.2793.
- Maltose + maltopentaose → D-glucose + Maltohexaose in the cytosol. Amylomaltase (maltopentaose) (EC 2.4.1.25), encoded by g.31101.CDS.2793.
- Maltose + Maltohexaose → D-glucose + maltoheptaose in the cytosol. Amylomaltase (maltohexaose) (EC 2.4.1.25), encoded by g.31101.CDS.2793.
- cellobiose + H2O → 2 D-glucose in the cytosol. 1,4-beta-D-Glucan glucohydrolase (EC 3.2.1.21, 3.2.1.74), encoded by g.31101.CDS.1476.
- cellobiose + H2O ⇌ 2 beta D-glucose in the cytosol. 1,4-beta-D-Glucan glucohydrolase, reversible, encoded by g.31101.CDS.1476.
- H2O + Sucrose 6-phosphate → D-Fructose + D-Glucose 6-phosphate in the cytosol. beta-fructofuranosidase (EC 3.2.1.26), encoded by g.31101.CDS.3111 or g.31101.CDS.3094 or g.31101.CDS.2566 or g.31101.CDS.2800.
- ADP alpha-D-glucoside(2-) → ADP + Glycogen + H+ in the cytosol. glycogen synthase (ADPGlc) (EC 2.4.1.21), encoded by g.31101.CDS.1875 or g.31101.CDS.314.
- Glycogen + phosphate → D-Glucose 1-phosphate in the cytosol. glycogen phosphorylase, encoded by g.31101.CDS.2024.
- 3-Phospho-D-glyceroyl phosphate + D-Glucose 1-phosphate ⇌ 3-Phospho-D-glycerate + Alpha-D-Glucose 1,6-bisphosphate in the cytosol. 3 phospho D glyceroyl phosphate alpha D glucose 1 phosphate 6 phosphotransferase, encoded by g.31101.CDS.586 or g.31101.CDS.3040 or g.31101.CDS.324.
- H2O + Maltose → 2 D-glucose in the cytosol. Alpha-Glucosidase (EC 3.2.1.20), encoded by g.31101.CDS.550.
- H2O + Maltose 6-phosphate → D-Glucose 6-phosphate + D-glucose in the cytosol. maltose-6-phosphate hydrolase, encoded by g.31101.CDS.1558 or g.31101.CDS.1255 or g.31101.CDS.2924.
- Acetyl-CoA + Maltose ⇌ Acetyl-maltose + CoA in the cytosol. maltose O-acetyltransferase (EC 2.3.1.79), encoded by g.31101.CDS.221.
- H2O + alpha,alpha-Trehalose 6-phosphate → D-Glucose 6-phosphate + D-glucose in the cytosol. trehalose-6-phosphate hydrolase (EC 3.2.1.122, 3.2.1.93), encoded by g.31101.CDS.2379.

Genes: g.31101.CDS.2793, g.31101.CDS.1476, g.31101.CDS.3111, g.31101.CDS.3094, g.31101.CDS.2566, g.31101.CDS.2800, g.31101.CDS.586, g.31101.CDS.3040, g.31101.CDS.324, g.31101.CDS.2024, g.31101.CDS.1875, g.31101.CDS.314, g.31101.CDS.550, g.31101.CDS.1558, g.31101.CDS.1255, g.31101.CDS.2924, g.31101.CDS.221, g.31101.CDS.2379